Geraniol degradation in Lacticaseibacillus paracasei
Subsystem of Lactobacillus paracasei strain B3 (Tjmoutinho/Lactobacillus), a genome-scale metabolic model of Lacticaseibacillus paracasei. It holds 3 reactions and 1 gene.
The model file names no subsystems; reactions are grouped by the subsystem or pathway that their identifiers have in BiGG, VMH, KEGG or MetaCyc, so a group may be only a fragment of its pathway.

- H2O + NAD + Geranial <-> NADH + 2 H+ + Geranic acid in the cytosol. rxn07875 (EC 1.2.1.-, 1.2.1.86), encoded by 1597_._134_._peg_._2150.
- H2O + NAD + (R)-(+)-Citronellal <-> NADH + 2 H+ + Citronellate in the cytosol. rxn07876 (EC 1.2.1.-), encoded by 1597_._134_._peg_._2150.
- H2O + NAD + (S)-(-)-Citronellal <-> NADH + 2 H+ + Citronellate in the cytosol. rxn07885 (EC 1.2.1.-), encoded by 1597_._134_._peg_._2150.